A KEGG organism pathway
Organism: Colwellia sp. Arc7-D (Prokaryotes > Bacteria > other Gammaproteobacteria > Colwellia)
Derived from the reference map by orthology, which does not show that the pathway is active here.
Only part of this genome's gene assignments is listed here.

[Reaction sequence 1 (genes listed for only part of it)]
(1) Pyruvate => (R)-2-Methylmalate. Reaction R07399.
(2) (R)-2-Methylmalate <=> 2-Methylmaleate. (R)-2-Methylmalate <=> 2-Methylmaleate + H2O (R03896, EC 4.2.1.35). Catalysed by 3-isopropylmalate/(R)-2-methylmalate dehydratase large subunit: leuC (DBO93_14470); 3-isopropylmalate/(R)-2-methylmalate dehydratase small subunit: leuD (DBO93_14475).
(3) 2-Methylmaleate <=> D-erythro-3-Methylmalate. 2-Methylmaleate + H2O <=> D-erythro-3-Methylmalate (R03898, EC 4.2.1.35). Catalysed by 3-isopropylmalate/(R)-2-methylmalate dehydratase large subunit: leuC; 3-isopropylmalate/(R)-2-methylmalate dehydratase small subunit: leuD.
(4) D-erythro-3-Methylmalate <=> 2-Oxobutanoate. 2-Oxobutanoate + CO2 + NADH + H+ <=> D-erythro-3-Methylmalate + NAD+ (R00994, EC 1.1.1.85). Catalysed by 3-isopropylmalate dehydrogenase: leuB (DBO93_14465).

[Further reactions]
* Pyruvate => (S)-2-Acetolactate. (S)-2-Acetolactate + CO2 <=> 2 Pyruvate (R00226, EC 2.2.1.6). Catalysed by acetolactate synthase I/II/III large subunit: DBO93_06670, DBO93_11105, DBO93_17980; acetolactate synthase I/III small subunit: DBO93_11110; acetolactate synthase II small subunit: DBO93_17985.
* Itaconate <=> Itaconyl-CoA. ATP + Itaconate + CoA <=> ADP + Orthophosphate + Itaconyl-CoA (R02404, EC 6.2.1.5). Catalysed by succinyl-CoA synthetase alpha subunit: DBO93_07355; succinyl-CoA synthetase beta subunit: DBO93_07350.

The pathway described above: C5-Branched dibasic acid metabolism - Colwellia sp. Arc7-D
KEGG pathway cola00660
Class: Metabolism > Carbohydrate metabolism
